Biosynthesis of unsaturated fatty acids in Cutibacterium acnes C1
Subsystem of 1234380.3 (emmamglass/PATHGENN), a genome-scale metabolic model of Cutibacterium acnes C1. It holds 3 reactions and 5 genes.
The model file names no subsystems; reactions are grouped by the subsystem or pathway that their identifiers have in BiGG, VMH, KEGG or MetaCyc, so a group may be only a fragment of its pathway.
Gene identifiers with a prefix, such as caw:Q783_09600, appear to be sequence matches in KEGG and can belong to other species.

1. rxn07573 (rxn07573_c), EC 1.1.1.-
   3-Oxostearoyl-CoA + NADPH + H+ <-> 3-Hydroxystearoyl-CoA + NADP  (cytosol)
   Genes: caw:Q783_09600 or pbv:AR543_00465 or rain:Rai3103_16525 or pak:HMPREF0675_4872

2. rxn07740 (rxn07740_c), EC 1.3.3.6
   (2E,6Z,9Z,12Z,15Z,18Z)-Tetracosahexa-2,6,9,12,15,18-enoyl-CoA + FADH2 -> (6Z,9Z,12Z,15Z,18Z)-Tetracosapentaenoyl-CoA + FAD  (cytosol)
   Genes: cdo:CDOO_09020

3. rxn07724 (rxn07724_c), EC 1.3.3.6
   (2E,6Z,9Z,12Z,15Z,18Z,21Z)-Tetracosahepta-2,6,9,12,15,18,21-enoyl- CoA + FADH2 -> (6Z,9Z,12Z,15Z,18Z,21Z)-Tetracosahexaenoyl-CoA + FAD  (cytosol)
   Genes: cdo:CDOO_09020